Cardiolipin Biosynthesis CL(18:2(9Z,12Z)/20:5(5Z,8Z,11Z,14Z,17Z)/16:0/22:5(7Z,10Z,13Z,16Z,19Z)) (SMP0218325)

Organism: Homo sapiens
Category: Metabolite Pathway / Metabolic

Description
Cardiolipin (CL) is an important component of the inner mitochondrial membrane where it constitutes about 20% of the total lipid composition. It is essential for the optimal function of numerous enzymes that are involved in mitochondrial energy metabolism (Wikipedia). Cardiolipin biosynthesis occurs mainly in the mitochondria, but there also exists an alternative synthesis route for CDP-diacylglycerol that takes place in the endoplasmic reticulum. This second route may supplement this pathway. All membrane-localized enzymes are coloured dark green in the image. First, dihydroxyacetone phosphate (or glycerone phosphate) from glycolysis is used by the cytosolic enzyme glycerol-3-phosphate dehydrogenase [NAD(+)] to synthesize sn-glycerol 3-phosphate. Second, the mitochondrial outer membrane enzyme glycerol-3-phosphate acyltransferase esterifies an acyl-group to the sn-1 position of sn-glycerol 3-phosphate to form 1-acyl-sn-glycerol 3-phosphate (lysophosphatidic acid or LPA). Third, the enzyme 1-acyl-sn-glycerol-3-phosphate acyltransferase converts LPA into phosphatidic acid (PA or 1,2-diacyl-sn-glycerol 3-phosphate) by esterifying an acyl-group to the sn-2 position of the glycerol backbone. PA is then transferred to the inner mitochondrial membrane to continue cardiolipin synthesis. Fourth, magnesium-dependent phosphatidate cytidylyltransferase catalyzes the conversion of PA into CDP-diacylglycerol. Fifth, CDP-diacylglycerol--glycerol-3-phosphate 3-phosphatidyltransferase synthesizes phosphatidylglycerophosphate (PGP). Sixth, phosphatidylglycerophosphatase and protein-tyrosine phosphatase dephosphorylates PGP to form phosphatidylglycerol (PG). Last, cardiolipin synthase catalyzes the synthesis of cardiolipin by transferring a phosphatidyl group from a second CDP-diacylglycerol to PG. It requires a divalent metal cation cofactor.

References
PMID 16678169, PMID 21173190, PMID 22409430, PMID 18238778, PMID 24549054, PMID 7772607, PMID 14702039, PMID 17974005